Cardiolipin Biosynthesis CL(i-13:0/a-21:0/a-25:0/i-20:0) (SMP0056338, PW057256)

Organism: Homo sapiens
Category: Metabolite Pathway / Disease

Summary
Cardiolipin (CL) is an important component of the inner mitochondrial membrane where it constitutes about 20% of the total lipid composition. It is essential for the optimal function of numerous enzymes that are involved in mitochondrial energy metabolism. (Wikipedia) Cardiolipin biosynthesis occurs mainly in the mitochondria, but there also exists an alternative synthesis route for CDP-diacylglycerol that takes place in the endoplasmic reticulum. This second route may supplement this pathway. All membrane-localized enzymes are coloured dark green in the image. First, dihydroxyacetone phosphate (or glycerone phosphate) from glycolysis is used by the cytosolic enzyme glycerol-3-phosphate dehydrogenase [NAD(+)] to synthesize sn-glycerol 3-phosphate. Second, the mitochondrial outer membrane enzyme glycerol-3-phosphate acyltransferase esterifies an acyl-group to the sn-1 position of sn-glycerol 3-phosphate to form 1-acyl-sn-glycerol 3-phosphate (lysophosphatidic acid or LPA). Third, the enzyme 1-acyl-sn-glycerol-3-phosphate acyltransferase converts LPA into phosphatidic acid (PA or 1,2-diacyl-sn-glycerol 3-phosphate) by esterifying an acyl-group to the sn-2 position of the glycerol backbone. PA is then transferred to the inner mitochondrial membrane to continue cardiolipin synthesis. Fourth, magnesium-dependent phosphatidate cytidylyltransferase catalyzes the conversion of PA into CDP-diacylglycerol. Fifth, CDP-diacylglycerol--glycerol-3-phosphate 3-phosphatidyltransferase synthesizes phosphatidylglycerophosphate (PGP). Sixth, phosphatidylglycerophosphatase and protein-tyrosine phosphatase dephosphorylates PGP to form phosphatidylglycerol (PG). Last, cardiolipin synthase catalyzes the synthesis of cardiolipin by transferring a phosphatidyl group from a second CDP-diacylglycerol to PG. It requires a divalent metal cation cofactor. Newly synthesized cardiolipins undergo remodeling, a process carried out by the enzyme tafazzin. A mutated tafazzin gene disrupts this post-synthetic remodeling and causes Barth syndrome (BTHS), an X-linked human disease (PMID: 16973164). BTHS patients seem to lack acyl specificity and consequently, many potential cardiolipin species can exist (PMID: 16226238).

Reactions
1. NADH + Dihydroxyacetone phosphate + Hydrogen Ion => NAD + Glycerol 3-phosphate; enzyme: Glycerol-3-phosphate dehydrogenase [NAD(+)], cytoplasmic (GPD1)
2. Isotridecanoyl-CoA + Glycerol 3-phosphate => Coenzyme A + LPA(i-13:0/0:0); enzyme: Glycerol-3-phosphate acyltransferase 1, mitochondrial (GPAM)
3. LPA(i-13:0/0:0) + Anteisoheneicosanoyl-CoA => Coenzyme A + PA(i-13:0/a-21:0); enzyme: 1-acyl-sn-glycerol-3-phosphate acyltransferase epsilon (AGPAT5)
4. Cytidine triphosphate + PA(i-13:0/a-21:0) => Pyrophosphate + CDP-DG(i-13:0/a-21:0); enzyme: Phosphatidate cytidylyltransferase 2 (CDS2); EC 2.7.7.41
5. CDP-DG(i-13:0/a-21:0) + Glycerol 3-phosphate => Cytidine monophosphate + PGP(i-13:0/a-21:0); enzyme: CDP-diacylglycerol--glycerol-3-phosphate 3-phosphatidyltransferase, mitochondrial (PGS1); EC 2.7.8.5
6. PGP(i-13:0/a-21:0) + Water => PG(i-13:0/a-21:0) + Phosphate; enzyme: Phosphatidylglycerophosphatase and protein-tyrosine phosphatase 1 (PTPMT1)
7. PG(i-13:0/a-21:0) + CDP-DG(a-25:0/i-20:0) => Cytidine monophosphate + CL(i-13:0/a-21:0/a-25:0/i-20:0); enzyme: Cardiolipin synthase (CRLS1)

Linked pathways
Glycolysis via Dihydroxyacetone phosphate

Proteins
Phosphatidate cytidylyltransferase 2 (CDS2, O95674); Cardiolipin synthase (CRLS1, Q9UJA2); CDP-diacylglycerol--glycerol-3-phosphate 3-phosphatidyltransferase, mitochondrial (PGS1, Q32NB8); Glycerol-3-phosphate acyltransferase 1, mitochondrial (GPAM, Q9HCL2); Glycerol-3-phosphate dehydrogenase [NAD(+)], cytoplasmic (GPD1, P21695); Phosphatidylglycerophosphatase and protein-tyrosine phosphatase 1 (PTPMT1, Q8WUK0); 1-acyl-sn-glycerol-3-phosphate acyltransferase epsilon (AGPAT5, Q9NUQ2)

Metabolites
Anteisoheneicosanoyl-CoA; CDP-DG(a-25:0/i-20:0); CDP-DG(i-13:0/a-21:0); CL(i-13:0/a-21:0/a-25:0/i-20:0); Coenzyme A; Cytidine monophosphate; Cytidine triphosphate; Dihydroxyacetone phosphate; Glycerol 3-phosphate; Hydrogen Ion; Isotridecanoyl-CoA; LPA(i-13:0/0:0); NAD; NADH; PA(i-13:0/a-21:0); PG(i-13:0/a-21:0); PGP(i-13:0/a-21:0); Phosphate; Pyrophosphate; Water

References
PMID 16678169, PMID 21173190, PMID 22409430, PMID 18238778, PMID 16460752, PMID 24549054, PMID 7772607, PMID 14702039, PMID 17974005